# Cardiolipin Biosynthesis CL(16:1(9Z)/18:1(11Z)/18:1(9Z)/16:1(9Z)) (SMP0093125, PW094146)

Organism: Rattus norvegicus
Category: Metabolic

## Description
Cardiolipin (CL) is an important component of the inner mitochondrial membrane where it constitutes about 20% of the total lipid composition. It is essential for the optimal function of numerous enzymes that are involved in mitochondrial energy metabolism (Wikipedia). Cardiolipin biosynthesis occurs mainly in the mitochondria, but there also exists an alternative synthesis route for CDP-diacylglycerol that takes place in the endoplasmic reticulum. This second route may supplement this pathway. All membrane-localized enzymes are coloured dark green in the image. First, dihydroxyacetone phosphate (or glycerone phosphate) from glycolysis is used by the cytosolic enzyme glycerol-3-phosphate dehydrogenase [NAD(+)] to synthesize sn-glycerol 3-phosphate. Second, the mitochondrial outer membrane enzyme glycerol-3-phosphate acyltransferase esterifies an acyl-group to the sn-1 position of sn-glycerol 3-phosphate to form 1-acyl-sn-glycerol 3-phosphate (lysophosphatidic acid or LPA). Third, the enzyme 1-acyl-sn-glycerol-3-phosphate acyltransferase converts LPA into phosphatidic acid (PA or 1,2-diacyl-sn-glycerol 3-phosphate) by esterifying an acyl-group to the sn-2 position of the glycerol backbone. PA is then transferred to the inner mitochondrial membrane to continue cardiolipin synthesis. Fourth, magnesium-dependent phosphatidate cytidylyltransferase catalyzes the conversion of PA into CDP-diacylglycerol. Fifth, CDP-diacylglycerol--glycerol-3-phosphate 3-phosphatidyltransferase synthesizes phosphatidylglycerophosphate (PGP). Sixth, phosphatidylglycerophosphatase and protein-tyrosine phosphatase dephosphorylates PGP to form phosphatidylglycerol (PG). Last, cardiolipin synthase catalyzes the synthesis of cardiolipin by transferring a phosphatidyl group from a second CDP-diacylglycerol to PG. It requires a divalent metal cation cofactor.

## Reactions and transport
1. NADH + Dihydroxyacetone phosphate + Hydrogen Ion => NAD + Glycerol 3-phosphate; catalysed by Glycerol-3-phosphate dehydrogenase [NAD(+)], cytoplasmic (Gpd1l)
2. Palmitoleyl-CoA + Glycerol 3-phosphate => Coenzyme A + LPA(16:1(9Z)/0:0); catalysed by Glycerol-3-phosphate acyltransferase 2, mitochondrial (Gpat2)
3. LPA(16:1(9Z)/0:0) + cis-Vaccenoyl-CoA => Coenzyme A + PA(16:1(9Z)/18:1(11Z)); catalysed by 1-acylglycerol-3-phosphate O-acyltransferase 1
4. Transport: PA(16:1(9Z)/18:1(11Z)) [Mitochondrial Outer Membrane] => PA(16:1(9Z)/18:1(11Z)) [Mitochondrial Inner Membrane]
5. PA(16:1(9Z)/18:1(11Z)) + Cytidine triphosphate => CDP-DG(16:1(9Z)/18:1(11Z)) + Pyrophosphate; catalysed by Phosphatidate cytidylyltransferase (Cds2); EC 2.7.7.41
6. CDP-DG(16:1(9Z)/18:1(11Z)) + Glycerol 3-phosphate => Cytidine monophosphate + PGP(16:1(9Z)/18:1(11Z)); catalysed by CDP-diacylglycerol--glycerol-3-phosphate 3-phosphatidyltransferase (Pgs1); EC 2.7.8.5
7. Water + PGP(16:1(9Z)/18:1(11Z)) => PG(16:1(9Z)/18:1(11Z)) + Phosphate; catalysed by Phosphatidylglycerophosphatase and protein-tyrosine phosphatase 1 (Ptpmt1)
8. PG(16:1(9Z)/18:1(11Z)) + CDP-DG(18:1(9Z)/16:1(9Z)) => Cytidine monophosphate + CL(16:1(9Z)/18:1(11Z)/18:1(9Z)/16:1(9Z)); catalysed by Cardiolipin synthase (CMP-forming) (Crls1)

## Linked pathways
Glycolysis via Dihydroxyacetone phosphate

## Proteins
Phosphatidate cytidylyltransferase (Cds2, G3V8W2); Phosphatidylglycerophosphatase and protein-tyrosine phosphatase 1 (Ptpmt1, G3V7B6); CDP-diacylglycerol--glycerol-3-phosphate 3-phosphatidyltransferase (Pgs1, D4A5W8); Cardiolipin synthase (CMP-forming) (Crls1, Q5U2V5); Glycerol-3-phosphate dehydrogenase [NAD(+)] (Gpd1l, D3ZAP9); Glycerol-3-phosphate acyltransferase 2, mitochondrial (Gpat2, D3ZI76); 1-acylglycerol-3-phosphate O-acyltransferase 1

## Metabolites
CDP-DG(16:1(9Z)/18:1(11Z)); CDP-DG(18:1(9Z)/16:1(9Z)); CL(16:1(9Z)/18:1(11Z)/18:1(9Z)/16:1(9Z)); Coenzyme A; Cytidine monophosphate; Cytidine triphosphate; Dihydroxyacetone phosphate; Glycerol 3-phosphate; Hydrogen Ion; LPA(16:1(9Z)/0:0); NAD; NADH; PA(16:1(9Z)/18:1(11Z)); PG(16:1(9Z)/18:1(11Z)); PGP(16:1(9Z)/18:1(11Z)); Palmitoleyl-CoA; Phosphate; Pyrophosphate; Water; cis-Vaccenoyl-CoA